ROS detoxification in Escherichia coli KTE192
Subsystem of AGORA2 Escherichia coli KTE192, a genome-scale metabolic model of Escherichia coli KTE192, version 2.01. It holds 3 reactions and 8 genes.

- 2 H+ + 2 superoxide -> Hydrogen peroxide + O2 in the cytosol. Superoxide Dismutase (EC 1.15.1.1), encoded by A13U_RS00340 or (WP_000007283.1 or A13U_RS12015) or A13U_RS12060 or WP_001298528.1.
- Hydrogen peroxide + Reduced thioredoxin -> 2 H2O + Oxidized thioredoxin in the cytosol. hydrogen peroxide reductase (thioredoxin) (EC 1.11.1.7), encoded by A13U_RS01025.
- 2 Hydrogen peroxide -> 2 H2O + O2 in the cytosol. Hydrogen-Peroxide:Hydrogen-Peroxide Oxidoreductase Ec:1.11.1.6, encoded by (A13U_RS11375 or A13U_RS00145) or (A13U_RS00145 or A13U_RS11375).